indole-3-acetate biosynthesis II in an organism or community that the file does not name
Subsystem of 380_genome (pavan-kumar-s/community_modelling), a genome-scale metabolic model of an organism or community that the file does not name. It holds 18 reactions and 5 genes.

reaction | equation | compartment | EC | gene rule | PMID
rxn00231_c0: Acetamide amidohydrolase | H2O + Acetamide → NH3 + Acetate | cytosol | 3.5.1.4 | NODE_8_259924_258461 | -
rxn00483_c0: L-Tryptophan:2-oxoglutarate aminotransferase | 2-Oxoglutarate + L-Tryptophan ⇌ L-Glutamate + Indolepyruvate | cytosol | 2.6.1.1, 2.6.1.57, 2.6.1.27 | NODE_11_50737_51885 or NODE_2_281645_282715 or NODE_7_64082_65254 | -
rxn01947_c0: 5-Hydroxy-L-tryptophan:2-oxoglutarate aminotransferase | 2-Oxoglutarate + 5-Hydroxy-L-tryptophan ⇌ L-Glutamate + 5-Hydroxyindolepyruvate | cytosol | 2.6.1.1, 2.6.1.57, 2.6.1.27 | NODE_11_50737_51885 or NODE_2_281645_282715 or NODE_7_64082_65254 | -
rxn01377_c0: gamma-Amino-gamma-cyanobutanoate aminohydrolase | 2 H2O + H+ + 4-Amino-4-cyanobutanoic acid → NH3 + L-Glutamate | cytosol | 3.5.5.1 | NODE_2_552545_553534 | -
rxn01843_c0: 2-phenylacetamide amidohydrolase | H2O + H+ + 2-Phenylacetamide → NH3 + PACT | cytosol | 3.5.1.4 | NODE_8_259924_258461 | -
rxn02219_c0: 3-Indoleacetonitrile aminohydrolase | 2 H2O + 3-Indoleacetonitrile → NH3 + Indoleacetate | cytosol | 3.5.5.1 | NODE_2_552545_553534 | -
rxn02222_c0: Indole-3-acetamide amidohydrolase | H2O + Indole-3-acetamide → NH3 + Indoleacetate | cytosol | 3.5.1.4 | NODE_8_259924_258461 | -
rxn02275_c0: 4-Guanidinobutanamide amidohydrolase | H2O + 4-Guanidinobutanamide → NH3 + 4-Guanidinobutanoate | cytosol | 3.5.1.4 | NODE_8_259924_258461 | -
rxn02525_c0: alpha-Aminopropiononitrile aminohydrolase | 2 H2O + H+ + alpha-Aminopropiononitrile ⇌ NH3 + Alanine | cytosol | 3.5.5.1 | NODE_2_552545_553534 | -
rxn03839_c0: AMID5 | H2O + Acrylamide → NH3 + Acrylate | cytosol | 3.5.1.4 | NODE_8_259924_258461 | -
rxn03869_c0: Acylamide aminohydrolase | H2O + Benzamide → NH3 + Benzoate | cytosol | 3.5.1.4 | NODE_8_259924_258461 | -
rxn03870_c0: Nitrile aminohydrolase | 2 H2O + Cyanobenzene → NH3 + Benzoate | cytosol | 3.5.5.1 | NODE_2_552545_553534 | -
rxn06522_c0: Monocarboxylic acid amide amidohydrolase | H2O + Monocarboxylic acid amide → NH3 + Carboxylic acid | cytosol | 3.5.1.4 | NODE_8_259924_258461 | -
rxn07645_c0: phenylacetonitrile aminohydrolase | 2 H2O + H+ + Benzyl cyanide → NH3 + PACT | cytosol | 3.5.5.1 | NODE_2_552545_553534 | -
rxn09519_c0: alpha-Aminopropiononitrile aminohydrolase | 2 H2O + H+ + alpha-Aminopropiononitrile ⇌ NH3 + L-Alanine | cytosol | 3.5.5.1 | NODE_2_552545_553534 | -
rxn15274_c0: gamma-Amino-gamma-cyanobutanoate aminohydrolase | 2 H2O + H+ + 4-Amino-4-cyanobutanoic acid ⇌ NH3 + D-Glutamate | cytosol | 3.5.5.1 | NODE_2_552545_553534 | -
rxn15410_c0: alpha-Aminopropiononitrile aminohydrolase | 2 H2O + H+ + alpha-Aminopropiononitrile ⇌ NH3 + D-Alanine | cytosol | 3.5.5.1 | NODE_2_552545_553534 | -
rxn38279_c0: Nicotinamidase | H2O + Nicotinamide → NH3 + Niacin | cytosol | 3.5.1.4 | NODE_8_259924_258461 | -

Genes: NODE_8_259924_258461, NODE_11_50737_51885, NODE_2_281645_282715, NODE_7_64082_65254, NODE_2_552545_553534